One subsystem of 1710.44 (emmamglass/ProbioticsAndWomensHealth), a genome-scale metabolic model of Cellulosimicrobium cellulans: 4 reactions and 6 genes.
The model file names no subsystems; reactions are grouped by the subsystem or pathway that their identifiers have in BiGG, VMH, KEGG or MetaCyc, so a group may be only a fragment of its pathway.
The model names genes by KEGG entries, such as cet:B8281_17365. These are probably homologs, not this organism's own genes.

reaction | equation | compartment | EC | gene rule | PMID
glutarate-semialdehyde:NAD+ oxidoreductase | 5-Oxopentanoate + H2O + NAD ⇌ Glutarate + NADH + 2 H+ | cytosol | 1.2.1.20 | cet:B8281_17365 or cet:B8281_14810 | -
L-lysine 6-monooxygenase (NADPH) | NADPH + O2 + L-Lysine → N6-Hydroxy-L-lysine + H2O + NADP | cytosol | 1.14.13.59 | cet:B8281_12940 or krh:KRH_10960 | -
2,5-Diaminohexanoate:NAD+ oxidoreductase (deaminating) | 2,5-Diaminohexanoate + H2O + NAD ⇌ 2-Amino-5-oxohexanoate + NADH + NH3 + H+ | cytosol | 1.4.1.12 | mdu:MDUV_00200 or sbh:SBI_01547 | -
2,5-Diaminohexanoate:NADP+ oxidoreductase (deaminating) | H2O + NADP + 2,5-Diaminohexanoate ⇌ NADPH + NH3 + H+ + 2-Amino-5-oxohexanoate | cytosol | 1.4.1.12 | mdu:MDUV_00200 or sbh:SBI_01547 | -

Genes: cet:B8281_17365, cet:B8281_14810, cet:B8281_12940, krh:KRH_10960, mdu:MDUV_00200, sbh:SBI_01547

Subsystem: Lysine degradation